Faecalibacterium prausnitzii A2-165 (SysBioChalmers/GEM2CB_model): Fe+
Organism: Faecalibacterium prausnitzii
3 reactions and 4 genes.

1. iron (II) transport via ABC system (periplasm) (FE2abcpp)
   ATP_C10H16N5O13P3 [cytosol] + H2O_H2O [cytosol] + Fe2+_Fe [extraorganism] → ADP_C10H15N5O10P2 [cytosol] + H+ [cytosol] + Phosphate_H3O4P [cytosol] + Fe2+_Fe [cytosol]
   Genes: FAEPRAA2165_00214 and FAEPRAA2165_01056

2. iron (III) transport via ABC system (periplasm to cytoplasm) (FE3abcpp), EC 3.6.3.30
   ATP_C10H16N5O13P3 [cytosol] + H2O_H2O [cytosol] + Fe3+_Fe [extraorganism] → ADP_C10H15N5O10P2 [cytosol] + H+ [cytosol] + Phosphate_H3O4P [cytosol] + Fe3+_Fe [cytosol]
   Genes: FAEPRAA2165_00214 and FAEPRAA2165_01056

3. iron (+2) transport in via permease (no H+) (FE2tpp)
   Fe2+_Fe [extraorganism] → Fe2+_Fe [cytosol]
   Genes: FAEPRAA2165_00777 and FAEPRAA2165_02238